One subsystem of Lactobacillus agilis strain UMNLA3 (Tjmoutinho/Lactobacillus), a genome-scale metabolic model of Ligilactobacillus agilis: 14 reactions and 17 genes.
The model file names no subsystems; reactions are grouped by the subsystem or pathway that their identifiers have in BiGG, VMH, KEGG or MetaCyc, so a group may be only a fragment of its pathway.

reaction | equation | compartment | EC | gene rule | PMID
ATP:D-ribose 5-phosphotransferase | ATP + D-Ribose ⇌ ADP + H+ + ribose-5-phosphate | cytosol | 2.7.1.15 | 1601_._17_._peg_._1711 or 1601_._17_._peg_._389 | -
ATP:D-ribose-5-phosphate diphosphotransferase | ATP + ribose-5-phosphate ⇌ AMP + H+ + PRPP | cytosol | 2.7.6.1 | 1601_._17_._peg_._168 or 1601_._17_._peg_._192 | -
Sedoheptulose-7-phosphate:D-glyceraldehyde-3-phosphate glycolaldehyde transferase | Glyceraldehyde3-phosphate + Sedoheptulose7-phosphate ⇌ ribose-5-phosphate + D-Xylulose5-phosphate | cytosol | 2.2.1.1 | 1601_._17_._peg_._1571 | -
D-Ribose 1,5-phosphomutase | Ribose 1-phosphate ⇌ ribose-5-phosphate | cytosol | 5.4.2.2, 5.4.2.7 | 1601_._17_._peg_._387 or 1601_._17_._peg_._484 | -
D-Ribulose-5-phosphate 3-epimerase | D-Ribulose5-phosphate ⇌ D-Xylulose5-phosphate | cytosol | 5.1.3.1 | 1601_._17_._peg_._830 or 1601_._17_._peg_._1421 | -
D-Xylulose 5-phosphate D-glyceraldehyde-3-phosphate-lyase (adding phosphate; acetyl-phosphate-forming) | Phosphate + D-Xylulose5-phosphate → H2O + Glyceraldehyde3-phosphate + Acetylphosphate | cytosol | 4.1.2.22, 4.1.2.9 | 1601_._17_._peg_._254 | -
sedoheptulose-7-phosphate:D-glyceraldehyde-3-phosphate glyceronetransferase | Glyceraldehyde3-phosphate + Sedoheptulose7-phosphate ⇌ D-fructose-6-phosphate + D-Erythrose4-phosphate | cytosol | 2.2.1.2 | 1601_._17_._peg_._1570 or 1601_._17_._peg_._2254 | -
2-deoxy-D-ribose-5-phosphate acetaldehyde-lyase (D-glyceraldehyde-3-phosphate-forming) | deoxyribose-5-phosphate ⇌ Acetaldehyde + Glyceraldehyde3-phosphate | cytosol | 4.1.2.4 | 1601_._17_._peg_._388 | -
ATP:(R)-glycerate 2-phosphotransferase | ATP + Glycerate ⇌ ADP + H+ + 2-Phospho-D-glycerate | cytosol | 2.7.1.-, 2.7.1.165, 2.7.1.31 | 1601_._17_._peg_._1002 | -
2-Deoxy-D-ribose 1-phosphate 1,5-phosphomutase | deoxyribose-1-phosphate ⇌ deoxyribose-5-phosphate | cytosol | 5.4.2.7 | 1601_._17_._peg_._387 | -
Deoxyribokinase | ADP + H+ + deoxyribose-5-phosphate ⇌ ATP + Thyminose | cytosol | 2.7.1.15 | 1601_._17_._peg_._1711 or 1601_._17_._peg_._389 | -
beta-D-Glucose-6-phosphate:NADP+ 1-oxoreductase | NADP + beta-D-Glucose 6-phosphate ⇌ NADPH + H+ + 6-phospho-D-glucono-1-5-lactone | cytosol | 1.1.1.49 | 1601_._17_._peg_._1902 | -
6-Phospho-D-glucono-1,5-lactone lactonohydrolase | H2O + 6-phospho-D-glucono-1-5-lactone → H+ + 6-Phospho-D-gluconate | cytosol | 3.1.1.31 | 1601_._17_._peg_._1639 | -
6-Phospho-D-gluconate:NADP+ 2-oxidoreductase (decarboxylating) | NADP + 6-Phospho-D-gluconate → NADPH + CO2 + D-Ribulose5-phosphate | cytosol | 1.1.1.351, 1.1.1.44 | 1601_._17_._peg_._1816 | -

Genes: 1601_._17_._peg_._1711, 1601_._17_._peg_._389, 1601_._17_._peg_._830, 1601_._17_._peg_._1421, 1601_._17_._peg_._1002, 1601_._17_._peg_._1639, 1601_._17_._peg_._1570, 1601_._17_._peg_._2254, 1601_._17_._peg_._387, 1601_._17_._peg_._388, 1601_._17_._peg_._168, 1601_._17_._peg_._192, 1601_._17_._peg_._1816, 1601_._17_._peg_._254, 1601_._17_._peg_._1571, 1601_._17_._peg_._1902, 1601_._17_._peg_._484

Subsystem: Pentose phosphate pathway